filtered-Reactions.tbl (DriesClose/Validation-PaRMMoSaHN): 6-hydroxymethyl-dihydropterin diphosphate biosynthesis I
Organism: an organism or community that the file does not name
7 reactions and 1 gene.

1. GTP 7,8-8,9-dihydrolase, EC 3.5.4.16
   H2O + GTP -> 2 H+ + Formate + 7,8-Dihydroneopterin 3'-triphosphate  (cytosol)
   Genes: MAHDIM_06575
   KEGG R00424; MetaNetX MNXR100453

2. formamidopyrimidine nucleoside triphosphate amidohydrolase, EC 3.5.4.16
   H2O + Formamidopyrimidine nucleoside triphosphate <-> H+ + Formate + 2,5-Diaminopyrimidine nucleoside triphosphate  (cytosol)
   Genes: MAHDIM_06575
   MetaNetX MNXR105382

3. 2,5-Diaminopyrimidine nucleoside triphosphate mutase, EC 3.5.4.16
   2,5-Diaminopyrimidine nucleoside triphosphate <-> 2,5-Diamino-6-(5'-triphosphoryl-3',4'-trihydroxy-2'-oxopentyl)- amino-4-oxopyrimidine  (cytosol)
   Genes: MAHDIM_06575
   KEGG R05048; MetaNetX MNXR105383

4. 2-Amino-4-hydroxy-6-(erythro-1,2,3-trihydroxypropyl) dihydropteridine triphosphate hydrolase, EC 3.5.4.16
   2,5-Diamino-6-(5'-triphosphoryl-3',4'-trihydroxy-2'-oxopentyl)- amino-4-oxopyrimidine -> H2O + 7,8-Dihydroneopterin 3'-triphosphate  (cytosol)
   Genes: MAHDIM_06575
   KEGG R04639; MetaNetX MNXR105370

5. GTP 8,9-hydrolase, EC 3.5.4.16
   H2O + GTP -> H+ + Formamidopyrimidine nucleoside triphosphate  (cytosol)
   Genes: MAHDIM_06575
   MetaNetX MNXR105308

6. ATP:2-amino-4-hydroxy-6-hydroxymethyl-7,8-dihydropteridine 6'-pyrophosphotransferase, EC 2.7.6.3
   ATP + 6-hydroxymethyl dihydropterin -> H+ + AMP + 2-Amino-4-hydroxy-6-hydroxymethyl-7-8-dihydropteridinediphosphate  (cytosol)
   Genes: MAHDIM_06575
   KEGG R03503; MetaNetX MNXR100694

7. 2-amino-4-hydroxy-6-hydroxymethyldihydropteridine diphosphokinase, EC 2.7.6.3
   ATP + 2-amino-6-[1-hydroxyethyl]-7-methyl-7,8-dihydropterin -> 2 H+ + AMP + [1-(2-amino-7-methyl-4-oxo-7,8-dihydro-3H-pteridin-6-yl)]ethyl diphosphate  (cytosol)
   Genes: MAHDIM_06575